Bifidobacterium longum infantis ATCC 15697 (SysBioengLab/iLR578): Inositol phosphate metabolism
Organism: Bifidobacterium longum subsp. infantis
3 reactions and 1 gene.

- H2O + 1D-myo-inositol 1-phosphate(2-) => myo-inositol + phosphate in the cytoplasm. Myo-Inositol 1-Phosphatase (EC 3.1.3.25), encoded by Blon_2126.
- H2O + 1D-myo-inositol 3-phosphate(2-) => myo-inositol + phosphate in the cytoplasm. Myo-Inositol 3-Phosphatase (EC 3.1.3.25), encoded by Blon_2126.
- H2O + 1D-myo-inositol 4-phosphate(2-) => myo-inositol + phosphate in the cytoplasm. Myo-Inositol 4-Phosphatase (EC 3.1.3.25), encoded by Blon_2126.